Galactose metabolism in an organism or community that the file does not name
Subsystem of SRR9220443.asm1 (Gibbons-Lab/2021_microbiome_course_data), a genome-scale metabolic model of an organism or community that the file does not name. It holds 3 reactions and 2 genes.
The model file names no subsystems; reactions are grouped by the subsystem or pathway that their identifiers have in BiGG, VMH, KEGG or MetaCyc, so a group may be only a fragment of its pathway.

1. Galactose-6-phosphate isomerase (GAL6PI)
   D-Galactose 6-phosphate ⇌ D-Tagatose 6-phosphate  (cytosol)
   MetaNetX MNXR99928

2. Galactose 1 phosphate uridylyltransferase (GALT), EC 2.7.7.10, 2.7.7.64
   Alpha-D-Galactose 1-phosphate + H+ + UTP ⇌ Diphosphate + UDPgalactose  (cytosol)
   Genes: k141_4_19
   Rhea 14209, 14210; KEGG R00502; MetaNetX MNXR100014

3. Raffinose galactohydrolase (RAFGH), EC 3.2.1.22
   H2O + Raffinose → D-Galactose + Sucrose  (cytosol)
   Genes: k141_13_10
   KEGG R01103, R06070; MetaNetX MNXR103419